Cardiolipin Biosynthesis CL(a-13:0/14:0/i-15:0/i-22:0) (SMP0230790)

Organism: Homo sapiens
Category: Metabolite Pathway / Metabolic

Summary:
Cardiolipin (CL) is an important component of the inner mitochondrial membrane where it constitutes about 20% of the total lipid composition. It is essential for the optimal function of numerous enzymes that are involved in mitochondrial energy metabolism (Wikipedia). Cardiolipin biosynthesis occurs mainly in the mitochondria, but there also exists an alternative synthesis route for CDP-diacylglycerol that takes place in the endoplasmic reticulum. This second route may supplement this pathway. All membrane-localized enzymes are coloured dark green in the image. First, dihydroxyacetone phosphate (or glycerone phosphate) from glycolysis is used by the cytosolic enzyme glycerol-3-phosphate dehydrogenase [NAD(+)] to synthesize sn-glycerol 3-phosphate. Second, the mitochondrial outer membrane enzyme glycerol-3-phosphate acyltransferase esterifies an acyl-group to the sn-1 position of sn-glycerol 3-phosphate to form 1-acyl-sn-glycerol 3-phosphate (lysophosphatidic acid or LPA). Third, the enzyme 1-acyl-sn-glycerol-3-phosphate acyltransferase converts LPA into phosphatidic acid (PA or 1,2-diacyl-sn-glycerol 3-phosphate) by esterifying an acyl-group to the sn-2 position of the glycerol backbone. PA is then transferred to the inner mitochondrial membrane to continue cardiolipin synthesis. Fourth, magnesium-dependent phosphatidate cytidylyltransferase catalyzes the conversion of PA into CDP-diacylglycerol. Fifth, CDP-diacylglycerol--glycerol-3-phosphate 3-phosphatidyltransferase synthesizes phosphatidylglycerophosphate (PGP). Sixth, phosphatidylglycerophosphatase and protein-tyrosine phosphatase dephosphorylates PGP to form phosphatidylglycerol (PG). Last, cardiolipin synthase catalyzes the synthesis of cardiolipin by transferring a phosphatidyl group from a second CDP-diacylglycerol to PG. It requires a divalent metal cation cofactor.

Reactions among these elements:
1. Dihydroxyacetone phosphate + NADH => Glycerol 3-phosphate + NAD; catalysed by Glycerol-3-phosphate dehydrogenase [NAD(+)], cytoplasmic (GPD1)
2. Anteisotridecanoyl-CoA + Glycerol 3-phosphate => Coenzyme A + LysoPA(a-13:0/0:0); catalysed by Glycerol-3-phosphate acyltransferase (GPAM)

Proteins:
Glycerol-3-phosphate dehydrogenase [NAD(+)], cytoplasmic (GPD1, P21695); 1-Acyl-sn-glycerol-3-phosphate acyltransferase epsilon (AGPAT5, Q9NUQ2); Phosphatidate cytidylyltransferase 2 (CDS2, O95674); CDP-diacylglycerol--glycerol-3-phosphate 3-phosphatidyltransferase, mitochondrial (PGS1, Q32NB8); Phosphatidylglycerophosphatase and protein-tyrosine phosphatase 1 (PTPMT1, Q8WUK0); Cardiolipin synthase (CRLS1, Q9UJA2); Glycerol-3-phosphate acyltransferase

Genes in the diagram:
GPAM

Metabolites:
Anteisotridecanoyl-CoA; CDP-DG(i-15:0/i-22:0); Coenzyme A; Cytidine monophosphate; Cytidine triphosphate; Dihydroxyacetone phosphate; Glycerol 3-phosphate; Hydrogen Ion; LysoPA(a-13:0/0:0); NAD; NADH; PG(16:0/16:0); Phosphate; Pyrophosphate; Tetradecanoyl-CoA ; Water

References:
PMID 16678169, PMID 21173190, PMID 22409430, PMID 18238778, PMID 24549054, PMID 7772607, PMID 14702039, PMID 17974005